A KEGG organism pathway
Organism: Candidatus Profftella armatura DC (Prokaryotes > Bacteria > Betaproteobacteria > Profftella)
Genes are placed on KEGG's reference pathway by orthology. The organism may not use every step.
Only part of this genome's gene assignments is listed here.

Reactions:
* Acetyl-CoA => Malonyl-CoA. ATP + Acetyl-CoA + HCO3- <=> ADP + Orthophosphate + Malonyl-CoA (R00742, EC 6.4.1.2). Catalysed by acetyl-CoA carboxylase, biotin carboxylase subunit: accC (SSDC_00335); acetyl-CoA carboxylase carboxyl transferase subunit alpha: accA (SSDC_01400); acetyl-CoA carboxylase carboxyl transferase subunit beta: accD (SSDC_00540); acetyl-CoA carboxylase biotin carboxyl carrier protein: accB (SSDC_00340).

Name of this pathway: Fatty acid metabolism - Candidatus Profftella armatura DC
KEGG pathway ssdc01212
Class: Pathway map
